AGORA2 Escherichia coli B171: genome-scale metabolic model of Escherichia coli B171 (version 2.01)
AGORA2 reconstructs the metabolism of human-associated microbes: drafts from KBase/ModelSEED refined with the DEMETER pipeline (Heinken et al. 2023, PMID 36658342).

The model has 3484 reactions, 3068 metabolites and 1270 genes. Metabolites by compartment: cytosol 1966, extracellular space 551, periplasm 551.

Subsystems (reactions, genes):
- Transport, periplasmatic: 1131, 0
- Exchange/demand reaction: 566, 109
- Glycerophospholipid metabolism: 194, 65
- Drug metabolism: 181, 4
- Fatty acid synthesis: 126, 11
- Nucleotide interconversion: 78, 82
- Arginine and proline metabolism: 44, 71
- Glycolysis/gluconeogenesis: 40, 71
- Cell wall biosynthesis: 39, 32
- Xenobiotics metabolism: 36, 43
- Phenylalanine metabolism: 35, 42
- Reactions with no subsystem: 34, 18
- Valine, leucine, and isoleucine metabolism: 33, 32
- Pyruvate metabolism: 32, 63
- Lipopolysaccharide biosynthesis: 31, 30
- Pentose phosphate pathway: 29, 46
- Pentose and glucuronate interconversions: 28, 45
- Ubiquinone and other terpenoid-quinone biosynthesis: 28, 21
- Methionine and cysteine metabolism: 27, 41
- Folate metabolism: 27, 36
- Citric acid cycle: 25, 41
- Fructose and mannose metabolism: 25, 44
- Flavonoid, isoflavonoid, and polyphenol metabolism: 25, 22
- Starch and sucrose metabolism: 24, 34
- Glycine, serine, alanine, and threonine metabolism: 23, 48
- Pyrimidine synthesis: 23, 31
- Lysine metabolism: 22, 23
- Fatty acid oxidation: 21, 15
- Vitamin B12 metabolism: 21, 11
- Terpenoid backbone biosynthesis: 20, 18
- Purine catabolism: 19, 26
- NAD metabolism: 19, 23
- Tryptophan metabolism: 18, 19
- Peptide metabolism: 18, 10
- Pyrimidine catabolism: 17, 20
- Propanoate metabolism: 17, 34
- Glyoxylate and dicarboxylate metabolism: 16, 34
- Aminosugar metabolism: 16, 29
- Histidine metabolism: 16, 18
- Miscellaneous: 15, 27
- Vitamin B6 metabolism: 14, 17
- Vitamin B2 metabolism: 14, 20
- Galactose metabolism: 14, 18
- Purine synthesis: 13, 21
- CoA synthesis: 12, 17
- Alanine and aspartate metabolism: 12, 19
- Glutamate metabolism: 11, 32
- Thiamine metabolism: 11, 15
- Butanoate metabolism: 10, 9
- Glutathione metabolism: 10, 23
- Sulfur metabolism: 10, 18
- Tyrosine metabolism: 9, 18
- Beta-alanine metabolism: 9, 23
- Urea cycle: 9, 25
- Biotin metabolism: 9, 14
- Heme synthesis: 9, 10
- Ascorbate and aldarate metabolism: 8, 12
- Nitrogen metabolism: 8, 7
- Inositol phosphate metabolism: 8, 9
- Bile acid metabolism: 7, 3
- Plant polysaccharide degradation: 7, 7
- Nucleotide sugar metabolism: 6, 10
- Others: 6, 8
- Vitamin A metabolism: 6, 12
- Methane metabolism: 5, 6
- Cholesterol metabolism: 5, 6
- Sphingolipid metabolism: 5, 4
- Unassigned: 5, 7
- Aminobenzoate degradation: 4, 5
- Nucleotide salvage pathway: 4, 6
- Phenylpropanoid biosynthesis: 4, 2
- Squalene and cholesterol synthesis: 4, 7
- O-glycan degradation: 4, 2
- Zeatin biosynthesis: 3, 3
- Fluorobenzoate degradation: 3, 1
- Benzoate degradation: 3, 2
- N-glycan degradation: 3, 4
- Steroid metabolism: 3, 6
- Tetrahydrobiopterin metabolism: 3, 4
- Geraniol degradation: 3, 7
- Fatty acid biosynthesis: 3, 2
- Taurine and hypotaurine metabolism: 3, 7
- ROS detoxification: 3, 9
- Toluene degradation: 2, 3
- Heparan sulfate degradation: 2, 3
- Atrazine degradation: 2, 8
- Oxidative phosphorylation: 2, 3
- Biosynthesis of siderophore group nonribosomal peptides: 2, 2
- Polyketide sugar unit biosynthesis: 2, 2
- Primary amine metabolism: 2, 2
- Diterpenoid biosynthesis: 2, 1
- tRNA Charging: 2, 3
- Bile acid synthesis: 2, 9
- Selenoamino acid metabolism: 2, 5
- Histone phosphorylation: 2, 11
- Limonene and pinene degradation: 2, 3
- Naphthalene degradation: 2, 2
- Oxalate metabolism: 2, 2
- Isoquinoline alkaloid biosynthesis: 2, 2
- Carbon fixation pathways in prokaryotes: 1, 4
- Glycine, serine and threonine metabolism: 1, 2
- Transport, extracellular: 1, 0
- C5-branched dibasic acid metabolism: 1, 2
- Nicotine degradation: 1, 1
- Arachidonic acid metabolism: 1, 2
- D-Arginine and D-ornithine metabolism: 1, 2
- Cyanoamino acid metabolism: 1, 4
- CoA catabolism: 1, 2
- Lipoate metabolism: 1, 2
- Carbon fixation in photosynthetic organisms: 1, 1